One subsystem of AGORA2 Sarcina nov ERR1022285, a genome-scale metabolic model of Sarcina nov ERR1022285, version 2.01: 51 reactions and 36 genes.

1. 2,3-Cyclic UMP 3-nucleotidohydrolase, EC 3.1.4.16
   2,3-cyclic UMP(1-) + H2O → 3-UMP(2-) + H+  (cytosol)
   Genes: ERR1022285.contigs.RAST.CDS.2902

2. 2,3-Cyclic CMP 3-nucleotidohydrolase, EC 3.1.4.16
   2,3-Cyclic CMP + H2O → 3-cmp + H+  (cytosol)
   Genes: ERR1022285.contigs.RAST.CDS.2902

3. 2,3-Cyclic AMP 3-nucleotidohydrolase, EC 3.1.4.16
   2,3-Cyclic AMP + H2O → 3-AMP(2-) + H+  (cytosol)
   Genes: ERR1022285.contigs.RAST.CDS.2902

4. 2,3-Cyclic GMP 3-nucleotidohydrolase, EC 3.1.4.16
   2,3-Cyclic GMP + H2O → 3-GMP + H+  (cytosol)
   Genes: ERR1022285.contigs.RAST.CDS.2902

5. Adenylate Kinase, EC 2.7.4.3
   AMP + ATP ⇌ 2 ADP  (cytosol)
   Genes: ERR1022285.contigs.RAST.CDS.1863

6. adenylate kinase (Inorganic triphosphate), EC 2.7.4.3
   AMP + triphosphate(5-) ⇌ ADP + Diphosphate  (cytosol)
   Genes: ERR1022285.contigs.RAST.CDS.1863

7. Adenylate Cyclase, EC 4.6.1.1
   ATP → 3,5-cyclic AMP(1-) + Diphosphate  (cytosol)
   Genes: ERR1022285.contigs.RAST.CDS.1019 or ERR1022285.contigs.RAST.CDS.1019

8. ADPribose Diphosphatase, EC 3.6.1.13
   ADPribose + H2O → AMP + 2 H+ + alpha-D-Ribose 5-phosphate  (cytosol)
   Genes: ERR1022285.contigs.RAST.CDS.319 or ERR1022285.contigs.RAST.CDS.111

9. Adenylosuccinate Synthase, EC 6.3.4.4
   L-aspartate + GTP + IMP → N6-(1,2-Dicarboxyethyl)-AMP + GDP + 2 H+ + phosphate  (cytosol)
   Genes: ERR1022285.contigs.RAST.CDS.2003

10. 3, 5-Bisphosphate Nucleotidase, EC 3.1.3.7, 3.1.3.97
   H2O + adenosine 3,5-bismonophosphate(4-) → AMP + phosphate  (cytosol)

11. ATPcytidine 5-Phosphotransferase, EC 2.7.1.213, 2.7.1.48
   ATP + Cytidine → ADP + CMP + H+  (cytosol)
   Genes: ERR1022285.contigs.RAST.CDS.3510 or ERR1022285.contigs.RAST.CDS.1429

12. cytidine kinase (GTP), EC 2.7.1.213, 2.7.1.48
   Cytidine + GTP → CMP + GDP + H+  (cytosol)
   Genes: ERR1022285.contigs.RAST.CDS.3510 or ERR1022285.contigs.RAST.CDS.1429

13. ITPcytidine 5-phosphotransferase, EC 2.7.4.14
   Cytidine + ITP(3-) → CMP + H+ + IDP(3-)  (cytosol)
   Genes: ERR1022285.contigs.RAST.CDS.3111

14. Cytidylate Kinase (CMP), EC 2.7.4.14, 2.7.4.25
   ATP + CMP ⇌ ADP + CDP  (cytosol)
   Genes: ERR1022285.contigs.RAST.CDS.3111

15. Ribonucleoside-Diphosphate Reductase (CDP), EC 1.17.4.1
   CDP + Reduced thioredoxin → dCDP + H2O + Oxidized thioredoxin  (cytosol)
   Genes: ERR1022285.contigs.RAST.CDS.1885 or ERR1022285.contigs.RAST.CDS.1884

16. Cytidylate Kinase (dCMP), EC 2.7.4.13, 2.7.4.14, 2.7.4.25
   ATP + dCMP ⇌ ADP + dCDP  (cytosol)
   Genes: ERR1022285.contigs.RAST.CDS.3111

17. Deoxyuridine Kinase (ATP:Deoxyuridine), EC 2.7.1.145, 2.7.1.21
   ATP + Deoxyuridine → ADP + dUMP + H+  (cytosol)
   Genes: ERR1022285.contigs.RAST.CDS.1155

18. Thymidylate Synthase, EC 2.1.1.45
   dUMP + 5,10-Methylenetetrahydrofolate → 7,8-Dihydrofolate + dTMP  (cytosol)
   Genes: ERR1022285.contigs.RAST.CDS.2935

19. DTMP Kinase, EC 2.7.4.12, 2.7.4.13, 2.7.4.9
   ATP + dTMP → ADP + dTDP  (cytosol)
   Genes: ERR1022285.contigs.RAST.CDS.194

20. Nucleoside-Diphosphate Kinase (ATP:dTDP), EC 2.7.4.6
   ATP + dTDP ⇌ ADP + dTTP  (cytosol)

21. Deoxyuridine Phosphorylase, EC 2.4.2.1, 2.4.2.2, 2.4.2.3, 2.4.2.4
   Deoxyuridine + phosphate ⇌ 2-Deoxy-D-ribose 1-phosphate + uracil  (cytosol)
   Genes: (ERR1022285.contigs.RAST.CDS.973 or ERR1022285.contigs.RAST.CDS.2198) or ERR1022285.contigs.RAST.CDS.303

22. IMP Dehydrogenase, EC 1.1.1.205
   H2O + IMP + NAD+ → H+ + NADH + Xanthosine 5-phosphate  (cytosol)
   Genes: ERR1022285.contigs.RAST.CDS.1323

23. GMP Synthase, EC 6.3.5.2
   ATP + L-glutamine + H2O + Xanthosine 5-phosphate → AMP + L-glutamate + GMP + 2 H+ + Diphosphate  (cytosol)
   Genes: ERR1022285.contigs.RAST.CDS.1322

24. Guanylate Kinase (GMP:ATP), EC 2.7.4.8
   ATP + GMP ⇌ ADP + GDP  (cytosol)
   Genes: ERR1022285.contigs.RAST.CDS.2864 or ERR1022285.contigs.RAST.CDS.3483

25. guanylate kinase (GMPdATP), EC 2.7.4.8
   dATP + GMP ⇌ dADP + GDP  (cytosol)
   Genes: ERR1022285.contigs.RAST.CDS.3483 or ERR1022285.contigs.RAST.CDS.2864

26. ATP:AMP Phosphotransferase Ec:2.7.4.11
   ATP + dAMP(2-) ⇌ ADP + dADP  (cytosol)
   Genes: ERR1022285.contigs.RAST.CDS.1863

27. 5-Nucleotidase (GMP), EC 3.1.3.5
   GMP + H2O → Guanosine + phosphate  (cytosol)
   Genes: ERR1022285.contigs.RAST.CDS.586

28. 5-Nucleotidase (XMP), EC 3.1.3.5
   H2O + Xanthosine 5-phosphate → phosphate + xanthosine  (cytosol)
   Genes: ERR1022285.contigs.RAST.CDS.586

29. Purine-Nucleoside Phosphorylase (Xanthosine), EC 2.4.2.-, 2.4.2.1
   phosphate + xanthosine ⇌ alpha-D-Ribose 1-phosphate + Xanthine  (cytosol)
   Genes: ERR1022285.contigs.RAST.CDS.973 or ERR1022285.contigs.RAST.CDS.2198

30. Purine-Nucleoside Phosphorylase (Adenosine), EC 2.4.2.1
   Adenosine + phosphate ⇌ Adenine + alpha-D-Ribose 1-phosphate  (cytosol)
   Genes: ERR1022285.contigs.RAST.CDS.2198 or ERR1022285.contigs.RAST.CDS.973

31. adenine deaminase, EC 3.5.4.2
   Adenine + H2O + H+ → Hypoxanthine + Ammonium  (cytosol)
   Genes: ERR1022285.contigs.RAST.CDS.133

32. hypoxanthine dehydrogenase, EC 1.17.1.4
   H2O + Hypoxanthine + NAD+ → H+ + NADH + Xanthine  (cytosol)
   Genes: (ERR1022285.contigs.RAST.CDS.482 or ERR1022285.contigs.RAST.CDS.2146 or ERR1022285.contigs.RAST.CDS.2147 or ERR1022285.contigs.RAST.CDS.2153) or (ERR1022285.contigs.RAST.CDS.2152 or ERR1022285.contigs.RAST.CDS.2149) or (ERR1022285.contigs.RAST.CDS.2151 or ERR1022285.contigs.RAST.CDS.482 or ERR1022285.contigs.RAST.CDS.2148)

33. Nucleoside-Diphosphate Kinase (ATP:GDP), EC 2.7.4.6
   ATP + GDP ⇌ ADP + GTP  (cytosol)

34. Nucleoside-Diphosphate Kinase (ATP:UDP), EC 2.7.4.6
   ATP + UDP ⇌ ADP + UTP  (cytosol)

35. CTP Synthase (NH3), EC 6.3.4.2
   ATP + Ammonium + UTP → ADP + CTP + 2 H+ + phosphate  (cytosol)
   Genes: ERR1022285.contigs.RAST.CDS.1158

36. ribonucleoside-triphosphate reductase (CTP), EC 1.17.4.2
   CTP + Reduced thioredoxin → dCTP + H2O + Oxidized thioredoxin  (cytosol)
   Genes: ERR1022285.contigs.RAST.CDS.246 or ERR1022285.contigs.RAST.CDS.138 or ERR1022285.contigs.RAST.CDS.135

37. UTPcytidine 5-phosphotransferase, EC 2.7.1.48
   Cytidine + UTP → CMP + H+ + UDP  (cytosol)
   Genes: ERR1022285.contigs.RAST.CDS.3510 or ERR1022285.contigs.RAST.CDS.1429

38. ribonucleoside-triphosphate reductase (UTP), EC 1.17.4.2
   Reduced thioredoxin + UTP → dUTP + H2O + Oxidized thioredoxin  (cytosol)
   Genes: ERR1022285.contigs.RAST.CDS.246 or ERR1022285.contigs.RAST.CDS.138 or ERR1022285.contigs.RAST.CDS.135

39. 5-Nucleotidase (AMP), EC 3.1.3.5
   AMP + H2O → Adenosine + phosphate  (cytosol)
   Genes: ERR1022285.contigs.RAST.CDS.586

40. Ribonucleoside-Diphosphate Reductase (ADP), EC 1.17.4.1
   ADP + Reduced thioredoxin → dADP + H2O + Oxidized thioredoxin  (cytosol)
   Genes: ERR1022285.contigs.RAST.CDS.1885 or ERR1022285.contigs.RAST.CDS.1884

41. Ribonucleoside-Diphosphate Reductase (GDP), EC 1.17.4.1
   GDP + Reduced thioredoxin → dGDP + H2O + Oxidized thioredoxin  (cytosol)
   Genes: ERR1022285.contigs.RAST.CDS.1885 or ERR1022285.contigs.RAST.CDS.1884

42. Deoxyguanylate Kinase (dGMP:ATP), EC 2.7.4.12, 2.7.4.13, 2.7.4.8
   ATP + dGMP ⇌ ADP + dGDP  (cytosol)
   Genes: ERR1022285.contigs.RAST.CDS.3483 or ERR1022285.contigs.RAST.CDS.2864

43. Ribonucleoside-Diphosphate Reductase (UDP), EC 1.17.4.1
   Reduced thioredoxin + UDP → dUDP + H2O + Oxidized thioredoxin  (cytosol)
   Genes: ERR1022285.contigs.RAST.CDS.1885 or ERR1022285.contigs.RAST.CDS.1884

44. ribonucleoside-triphosphate reductase (ATP), EC 1.17.4.2
   ATP + Reduced thioredoxin → dATP + H2O + Oxidized thioredoxin  (cytosol)
   Genes: ERR1022285.contigs.RAST.CDS.138 or ERR1022285.contigs.RAST.CDS.135 or ERR1022285.contigs.RAST.CDS.246

45. ribonucleoside-triphosphate reductase (GTP), EC 1.17.4.2
   GTP + Reduced thioredoxin → dGTP + H2O + Oxidized thioredoxin  (cytosol)
   Genes: ERR1022285.contigs.RAST.CDS.246 or ERR1022285.contigs.RAST.CDS.135 or ERR1022285.contigs.RAST.CDS.138

46. Thymidine Kinase (ATP:Thymidine), EC 2.7.1.145, 2.7.1.21
   ATP + Thymidine → ADP + dTMP + H+  (cytosol)
   Genes: ERR1022285.contigs.RAST.CDS.1155

47. uridylate kinase (UMP), EC 2.7.4.22
   ATP + UMP → ADP + UDP  (cytosol)

48. Deoxyadenosine Kinase, EC 2.7.1.145, 2.7.1.74, 2.7.1.76
   ATP + 2-deoxyadenosine → ADP + dAMP(2-) + H+  (cytosol)
   Genes: ERR1022285.contigs.RAST.CDS.1288 and ERR1022285.contigs.RAST.CDS.1288

49. 5-Nucleotidase (dAMP), EC 3.1.3.5, 3.1.3.89
   dAMP(2-) + H2O → 2-deoxyadenosine + phosphate  (cytosol)
   Genes: ERR1022285.contigs.RAST.CDS.586

50. 5-Nucleotidase (dGMP), EC 3.1.3.5, 3.1.3.89
   dGMP + H2O → Deoxyguanosine + phosphate  (cytosol)
   Genes: ERR1022285.contigs.RAST.CDS.586

51. ATP:Deoxyguanosine 5-Phosphotransferase, EC 2.7.1.113
   ATP + Deoxyguanosine → ADP + dGMP + H+  (cytosol)
   Genes: ERR1022285.contigs.RAST.CDS.1288 and ERR1022285.contigs.RAST.CDS.1288

Subsystem: Nucleotide interconversion